A KEGG organism pathway
Organism: Burkholderia sp. HB1 (Prokaryotes > Bacteria > Betaproteobacteria > Burkholderia)
Projected from a reference pathway through KEGG orthologs, so not all of it need apply to this organism.

## Interactions and regulation (reference wiring, genes placed by orthology)
* Key: -> activation, -| inhibition, => induced expression, =| repressed expression, --- binding, -+- dissociation, ..> indirect effect, -/- lost interaction, ... state change.
* AC233_02405 [MMAB] -> Cob(II)alamin (binding/association)

## Genes
* AC233_02405: ATP--cobalamin adenosyltransferase [K00798; EC 2.5.1.17]
* AC233_01235: 5-methyltetrahydrofolate--homocysteine methyltransferase [K00548; EC 2.1.1.13]

The pathway described above: Cobalamin transport and metabolism - Burkholderia sp. HB1
KEGG pathway buq04980
Class: Organismal Systems > Digestive system
